A KEGG organism pathway
Organism: Klebsiella ornithinolytica B6 (Prokaryotes > Bacteria > Enterobacteria > Klebsiella)
The steps and any description are KEGG's general ones. This genome's genes are matched to them by orthology.

Reaction sequence 1
1. 3-Phospho-D-glycerate => 3-Phosphonooxypyruvate. 3-Phospho-D-glycerate + NAD+ <=> 3-Phosphonooxypyruvate + NADH + H+ (R01513, EC 1.1.1.95). Catalysed by D-3-phosphoglycerate dehydrogenase / 2-oxoglutarate reductase: RORB6_11895, RORB6_22770.
2. 3-Phosphonooxypyruvate => O-Phospho-L-serine. O-Phospho-L-serine + 2-Oxoglutarate <=> 3-Phosphonooxypyruvate + L-Glutamate (R04173, EC 2.6.1.52). Catalysed by phosphoserine aminotransferase: RORB6_10455.
3. O-Phospho-L-serine => L-Serine. O-Phospho-L-serine + H2O <=> L-Serine + Orthophosphate (R00582, EC 3.1.3.3). Catalysed by phosphoserine phosphatase: serB (RORB6_15265).

Reaction sequence 2 (genes listed for only part of it)
1. Formaldehyde => Glycerone. Reaction R01440. No gene is listed for this step.
2. Glycerone => Glycerone phosphate. Reaction R01011. No gene is listed for this step.
3. Glycerone phosphate <=> D-Fructose 1,6-bisphosphate. D-Fructose 1,6-bisphosphate <=> Glycerone phosphate + D-Glyceraldehyde 3-phosphate (R01068, EC 4.1.2.13). Catalysed by fructose-bisphosphate aldolase, class II: RORB6_18345, RORB6_22740; fructose-bisphosphate aldolase, class I: RORB6_01815, RORB6_06445.
4. D-Fructose 1,6-bisphosphate => D-Fructose 6-phosphate. D-Fructose 1,6-bisphosphate + H2O <=> D-Fructose 6-phosphate + Orthophosphate (R00762, EC 3.1.3.11). Catalysed by fructose-1,6-bisphosphatase II: glpX (RORB6_19285); fructose-1,6-bisphosphatase I: RORB6_16435.

Further reactions
  Glycine => L-Serine. 5,10-Methylenetetrahydrofolate + Glycine + H2O <=> Tetrahydrofolate + L-Serine (R00945, EC 2.1.2.1). Catalysed by glycine hydroxymethyltransferase: glyA (RORB6_00180).
  2-Phospho-D-glycerate <=> Phosphoenolpyruvate. 2-Phospho-D-glycerate <=> Phosphoenolpyruvate + H2O (R00658, EC 4.2.1.11). Catalysed by enolase 1/2/3: eno (RORB6_23675).
  Phosphoenolpyruvate => Oxaloacetate. Orthophosphate + Oxaloacetate <=> H2O + Phosphoenolpyruvate + CO2 (R00345, EC 4.1.1.31). Catalysed by phosphoenolpyruvate carboxylase: RORB6_18095.
  Oxaloacetate => (S)-Malate. (S)-Malate + NAD+ <=> Oxaloacetate + NADH + H+ (R00342, EC 1.1.1.37). Catalysed by malate dehydrogenase: RORB6_21200.
  Acetate <=> Acetyl phosphate. ATP + Acetate <=> ADP + Acetyl phosphate (R00315, EC 2.7.2.1). Catalysed by acetate kinase: RORB6_01085.
  Acetyl phosphate <=> Acetyl-CoA. Acetyl-CoA + Orthophosphate <=> CoA + Acetyl phosphate (R00230, EC 2.3.1.8). Catalysed by phosphate acetyltransferase: RORB6_01080.
  Acetate <=> Acetyl-CoA. ATP + Acetate + CoA <=> AMP + Diphosphate + Acetyl-CoA (R00235, EC 6.2.1.1). Catalysed by acetyl-CoA synthetase: RORB6_17105.
  (2R)-3-Sulfolactate => 3-Sulfopyruvate. (2R)-3-Sulfolactate + NAD+ <=> 3-Sulfopyruvate + NADH + H+ (R07136, EC 1.1.1.37). Catalysed by malate dehydrogenase: RORB6_21200.
  D-Fructose 6-phosphate => D-Fructose 1,6-bisphosphate. ATP + D-Fructose 6-phosphate <=> ADP + D-Fructose 1,6-bisphosphate (R00756, EC 2.7.1.11). Catalysed by 6-phosphofructokinase 1: RORB6_18190, RORB6_18360; 6-phosphofructokinase 2: RORB6_04025.
  L-Serine => 5,10-Methylenetetrahydromethanopterin. L-Serine + 5,6,7,8-Tetrahydromethanopterin <=> 5,10-Methylenetetrahydromethanopterin + Glycine + H2O (R09099, EC 2.1.2.1). Catalysed by glycine hydroxymethyltransferase: glyA.
  2-Phospho-D-glycerate <=> 3-Phospho-D-glycerate (R01518, EC 5.4.2.11, 5.4.2.12). Catalysed by 2,3-bisphosphoglycerate-dependent phosphoglycerate mutase: gpmA (RORB6_11345); 2,3-bisphosphoglycerate-independent phosphoglycerate mutase: RORB6_19470; 2,3-bisphosphoglycerate-dependent phosphoglycerate mutase: RORB6_15230.
  Formate => CO2. Formate + NAD+ <=> H+ + CO2 + NADH (R00519, EC 1.17.1.9). Catalysed by formate dehydrogenase major subunit: RORB6_18375, RORB6_18380; formate dehydrogenase iron-sulfur subunit: RORB6_18385; formate dehydrogenase subunit gamma: RORB6_18390.
  CO2 => Formate. CO2 + Hydrogen <=> Formate (R12754, EC 1.17.98.5). Catalysed by formate dehydrogenase (hydrogenase) / hydrogen-dependent carbon dioxide reductase: RORB6_04415, RORB6_04755, RORB6_04760, RORB6_17085, RORB6_17090.
  Pyruvate => Phosphoenolpyruvate. ATP + Pyruvate + H2O <=> AMP + Phosphoenolpyruvate + Orthophosphate (R00199, EC 2.7.9.2). Catalysed by pyruvate, water dikinase: RORB6_04140.
  S-(Hydroxymethyl)glutathione => S-Formylglutathione. S-(Hydroxymethyl)glutathione + NAD+ <=> S-Formylglutathione + NADH + H+ (R06983, EC 1.1.1.284). Catalysed by S-(hydroxymethyl)glutathione dehydrogenase / alcohol dehydrogenase: RORB6_07300.
  S-Formylglutathione => Formate. S-Formylglutathione + H2O <=> Formate + Glutathione (R00527, EC 3.1.2.12). Catalysed by S-formylglutathione hydrolase: RORB6_01560.

The pathway described above: Methane metabolism - Klebsiella ornithinolytica B6
KEGG pathway ror00680
Class: Metabolism > Energy metabolism

Modules complete in this genome
  Serine biosynthesis, glycerate-3P => serine (M00020)
